Chlorocyclohexane and chlorobenzene degradation in Campylobacter jejuni subsp. jejuni
Subsystem of 32022.895 (emmamglass/Bacterial_Pathogens_GENRE_Database), a genome-scale metabolic model of Campylobacter jejuni subsp. jejuni. It holds 5 reactions and 1 gene.
The model file names no subsystems; reactions are grouped by the subsystem or pathway that their identifiers have in BiGG, VMH, KEGG or MetaCyc, so a group may be only a fragment of its pathway.
The model names genes by KEGG entries, such as xba:C7S18_18470. These are probably homologs, not this organism's own genes.

- trans-4-Carboxymethylenebut-2-en-4-olide + H2O <=> Maleylacetate + H+ in the cytosol. 4-carboxymethylenebut-2-en-4-olide lactonohydrolase (EC 3.1.1.45), encoded by xba:C7S18_18470.
- 4-Carboxymethylenebut-2-en-4-olide + H2O <=> H+ + Maleylacetate in the cytosol. 4-Carboxymethylenebut-2-en-4-olide lactonohydrolase (EC 3.1.1.45), encoded by xba:C7S18_18470.
- 2,5-Dichloro-carboxymethylenebut-2-en-4-olide + H2O => 2,5-Dichloro-4-oxohex-2-enedioate + H+ in the cytosol. 4-carboxymethylenebut-2-en-4-olide lactonohydrolase (EC 3.1.1.45), encoded by xba:C7S18_18470.
- 2,3,5-Trichlorodienelactone + H2O => 2,3,5-Trichloromaleylacetate + H+ in the cytosol. 2,3,5-trichlorodienelactone lactonohydrolase (EC 3.1.1.45), encoded by xba:C7S18_18470.
- Protoanemonin + H2O <=> cis-Acetylacrylate + H+ in the cytosol. Protoanemonin lactonohydrolase (EC 3.1.1.45), encoded by xba:C7S18_18470.